One subsystem of Path2Models BMID000000141632, a genome-scale metabolic model of Vibrio fischeri (strain ATCC 700601 / ES114): 26 reactions and 61 genes.
The model assigns no subsystems; reactions are grouped by the KEGG pathway of their KEGG reaction, so a group may be only a fragment of its pathway. Arrows are two-way because the pipeline did not curate directions.

reaction | equation | compartment | EC | gene rule | PMID
D-fructose-1,6-bisphosphate D-glyceraldehyde-3-phosphate-lyase (glycerone-phosphate-forming) | D-fructofuranose 1,6-bisphosphate(4-) <-> D-glyceraldehyde 3-phosphate + glycerone phosphate | intracellular | 4.1.2.13 | fbaA or MetaCyc_GIWP_460_MONOMER | -
ATP:D-fructose-6-phosphate 1-phosphotransferase | H(+) + D-fructofuranose 1,6-bisphosphate(4-) + ADP <-> ATP + beta-D-fructofuranose 6-phosphate(2-) | intracellular | 2.7.1.11 | pfkA or glpX or fbp or MetaCyc_GIWP_2473_MONOMER | -
D-Fructose-1,6-bisphosphate 1-phosphohydrolase | H2O + D-fructofuranose 1,6-bisphosphate(4-) <-> beta-D-fructofuranose 6-phosphate(2-) + phosphate | intracellular | 3.1.3.11 | glpX or fbp or pfkA or MetaCyc_GIWP_208_MONOMER or MetaCyc_GIWP_261_MONOMER | -
3-Phosphoserine:2-oxoglutarate aminotransferase | 2-oxoglutarate + O-phospho-L-serine <-> 3-phospho-hydroxypyruvate + L-glutamate | intracellular | 2.6.1.52 | serC or MetaCyc_GIWP_948_MONOMER | -
3-Phospho-D-glycerate:NAD+ 2-oxidoreductase | H(+) + NADH(2-) + 3-phospho-hydroxypyruvate <-> 3-phospho-D-glycerate + NAD(+) | intracellular | 1.1.1.95 | serA or MetaCyc_GIWP_2219_MONOMER | -
2-Phospho-D-glycerate 2,3-phosphomutase | 3-phospho-D-glycerate <-> 2-phospho-D-glycerate | intracellular | 5.4.2.1, 5.4.2.4 | gpmM or MetaCyc_GIWP_201_MONOMER | -
2-phospho-D-glycerate hydro-lyase (phosphoenolpyruvate-forming) | H2O + phosphoenolpyruvate <-> 2-phospho-D-glycerate | intracellular | 4.2.1.11 | eno or MetaCyc_GIWP_213_MONOMER or MetaCyc_GIWP_2187_MONOMER | -
(S)-malate:NAD+ oxidoreductase | H(+) + NADH(2-) + oxaloacetate <-> NAD(+) + (S)-malate | intracellular | 1.1.1.299, 1.1.1.37, 1.1.1.38 | mdh or MetaCyc_GIWP_273_MONOMER or MetaCyc_GIWP_1316_MONOMER | -
Formate:NAD+ oxidoreductase | formate + NAD(+) <-> NADH(2-) + CO(2) | intracellular | 1.2.1.2 | VF_RS07000 or fdh3B or VF_RS07010 or fdhF or MetaCyc_GIWP_1425_MONOMER or MetaCyc_GIWP_1428_MONOMER | -
phosphate:oxaloacetate carboxy-lyase (adding phosphate;phosphoenolpyruvate-forming) | H(+) + oxaloacetate + phosphate <-> CO(2) + H2O + phosphoenolpyruvate | intracellular | 4.1.1.31 | ppc or pckA | -
pyruvate:ferredoxin 2-oxidoreductase (CoA-acetylating) | H(+) + CO(2) + reduced ferredoxin + acetyl-CoA(4-) <-> CoA + oxidized ferredoxin + pyruvate | intracellular | 1.2.7.-, 1.2.7.1 | pflB or lpdA or aceF or aceE or VF_RS11945 or pflB | -
ATP:pyruvate,water phosphotransferase | H2O + pyruvate + ATP <-> 2 H(+) + AMP + phosphoenolpyruvate + phosphate | intracellular | 2.7.9.2 | VF_RS06430 or pykF or pyk or MetaCyc_GIWP_1303_MONOMER | -
formate:NADP+ oxidoreductase | formate + NADP(+) <-> CO(2) + NADPH | intracellular | 1.2.1.2, 1.2.1.43 | VF_RS07000 or fdh3B or VF_RS07010 or fdhF or MetaCyc_GIWP_1428_MONOMER or MetaCyc_GIWP_2842_MONOMER or MetaCyc_GIWP_2994_MONOMER | -
S-(hydroxymethyl)glutathione dehydrogenase | H(+) + NADH(2-) + S-formylglutathionate(1-) <-> S-(hydroxymethyl)glutathione(1-) + NAD(+) | intracellular | 1.-.-.-, 1.1.1.284 | VF_RS03350 or VF_RS03370 | -
S-(hydroxymethyl)glutathione synthase | formaldehyde + glutathione <-> S-(hydroxymethyl)glutathione(1-) | intracellular | 4.4.1.22 | gfa or MetaCyc_GIWP_2746_MONOMER | -
methanol:NAD+ oxidoreductase | H(+) + NADH(2-) + formaldehyde <-> methanol + NAD(+) | intracellular | 1.1.1.244 | katE2 | -
Methanol:oxygen oxidereductase | hydrogen peroxide + formaldehyde <-> methanol + dioxygen | intracellular | 1.1.3.13 | katE2 | -
methanol:ferricytochrome-c oxidoreductase | 2 H(+) + 2 ferrocytochrome c + formaldehyde <-> methanol + 2 ferricytochrome c | intracellular | 1.1.2.7 | katE2 | -
O-phospho-L-serine phosphohydrolase | H2O + O-phospho-L-serine <-> L-serine + phosphate | intracellular | 3.1.3.2, 3.1.3.26, 3.1.3.3, 3.1.3.8 | serB or MetaCyc_GIWP_527_MONOMER | -
L-Serine:glyoxylate aminotransferase | L-serine + glyoxylate <-> glycine + 3-hydroxypyruvate | intracellular | 2.6.1.45 | VF_RS01695 or glyA | -
5,10-Methylenetetrahydrofolate:glycine hydroxymethyltransferase | (6R)-5,10-methylenetetrahydrofolate + H2O + glycine <-> L-serine + (6S)-5,6,7,8-tetrahydrofolate | intracellular | 2.1.2.1 | glyA or gcvT or MetaCyc_GIWP_731_MONOMER | -
5,10-methylenetetrahydromethanopterin:glycine hydroxymethyltransferase | H2O + glycine + 5,10-methylenetetrahydromethanopterin(3-) <-> L-serine + 5,6,7,8-tetrahydromethanopterin(3-) | intracellular | 2.1.2.-, 2.1.2.1 | glyA | -
acetyl-CoA:phosphate acetyltransferase | CoA + acetyl phosphate(2-) <-> acetyl-CoA(4-) + phosphate | intracellular | 2.3.1.8 | pta or MetaCyc_GIWP_885_MONOMER | -
Acetate:CoA ligase (AMP-forming) | diphosphate(3-) + AMP + acetyl-CoA(4-) <-> CoA + acetate + ATP | intracellular | 6.2.1.1 | acs or MetaCyc_GIWP_2512_MONOMER or MetaCyc_GIWP_2579_MONOMER | -
ATP:acetate phosphotransferase | acetyl phosphate(2-) + ADP <-> acetate + ATP | intracellular | 2.7.2.1, 2.7.2.15 | VF_RS04385 or VF_RS17430 or MetaCyc_GIWP_3549_MONOMER or MetaCyc_GIWP_886_MONOMER | -
S-Formylglutathione hydrolase | H2O + S-formylglutathionate(1-) <-> H(+) + formate + glutathione | intracellular | 3.1.2.12 | fghA or MetaCyc_GIWP_678_MONOMER | -

Subsystem: Methane metabolism